85962.8 (emmamglass/PATHGENN): Arginine and proline metabolism
Organism: Helicobacter pylori 26695
18 reactions and 15 genes.
The model file names no subsystems; reactions are grouped by the subsystem or pathway that their identifiers have in BiGG, VMH, KEGG or MetaCyc, so a group may be only a fragment of its pathway.
The model names genes by KEGG entries, such as hpy:HP0056. These are probably homologs, not this organism's own genes.

1. L-Glutamate 5-semialdehyde:NAD+ oxidoreductase (rxn33820_c), EC 1.2.1.88, 1.5.1.12
   L-Glutamate5-semialdehyde + H2O + NAD <-> NADH + L-Glutamate + 2 H+  (cytosol)
   Genes: hpy:HP0056

2. Amino-Acid N-Acetyltransferase (rxn33610_c), EC 2.3.1.1
   Acetyl-CoA + L-Glutamate -> N-Acetyl-L-glutamate + CoA + H+  (cytosol)
   Genes: hho:HydHO_1129

3. L-erythro-4-Hydroxyglutamate:2-oxoglutarate aminotransferase (rxn32253_c), EC 2.6.1.1, 2.6.1.23
   (2S,4R)-2-amino-4-hydroxypentanedioate + 2-Oxoglutarate <-> (2R)-2-hydroxy-4-oxopentanedioate + L-Glutamate  (cytosol)
   Genes: hpy:HP0672

4. L-erythro-4-Hydroxyglutamate:NAD+ oxidoreductase (rxn03424_c), EC 1.5.1.12, 1.5.99.8
   4-Hydroxy-L-glutamate + NADH + 2 H+ <-> L-4-Hydroxyglutamatesemialdehyde + H2O + NAD  (cytosol)
   Genes: hpy:HP0056

5. 4-Guanidinobutanamide amidohydrolase (rxn38142_c), EC 3.5.1.4
   4-Guanidinobutanamide + H2O -> 4-Guanidinobutanoate + NH3  (cytosol)
   Genes: hpy:HP0294 or vei:Veis_0353

6. Creatinine iminohydrolase (rxn02090_c), EC 3.5.4.1, 3.5.4.21
   Creatinine + H2O + H+ <-> N-Methylhydantoin + NH3  (cytosol)
   Genes: loki:Lokiarch_40350

7. N-Methylimidazolidine-2,4-dione amidohydrolase (ATP-hydrolysing) (rxn02281_c), EC 3.5.2.14
   N-Methylhydantoin + 2 H2O + ATP -> N-Carbamoylsarcosine + ADP + Phosphate + 2 H+  (cytosol)
   Genes: hpy:HP0695 or bts:Btus_1120

8. Proline Racemase (rxn00933_c), EC 5.1.1.4
   L-Proline -> D-Proline  (cytosol)
   Genes: hdi:HDIA_0807

9. ARGINASE-RXN (rxn31988_c), EC 3.5.3.1
   L-Arginine + H2O <-> Ornithine + Urea  (cytosol)
   Genes: hpy:HP1399

10. carboxyspermidine carboxy-lyase (spermidine-forming) (rxn15949_c), EC 4.1.1.-, 4.1.1.96
   (2S)-2-amino-5-[(3-aminopropyl)amino]pentanoate + H+ -> Spermidine + CO2  (cytosol)
   Genes: hpy:HP0020

11. carboxynorspermidine carboxy-lyase (norspermidine-forming) (rxn15950_c), EC 4.1.1.-, 4.1.1.96
   (2S)-2-amino-4-[(3-aminopropyl)amino]butanoate + H+ -> Bis(3-aminopropyl)amine + CO2  (cytosol)
   Genes: hpy:HP0020

12. ARGDC (rxn35371_c), EC 4.1.1.19
   L-Arginine + H+ <-> CO2 + Agmatine  (cytosol)
   Genes: hpy:HP0422

13. AGMATINE-DEIMINASE-RXN (rxn30602_c), EC 3.5.3.12
   Agmatine + H2O -> N-Carbamoylputrescine + NH3  (cytosol)
   Genes: hpy:HP0049

14. N-Carbamoylputrescine amidohydrolase (rxn00853_c), EC 3.5.1.53
   N-Carbamoylputrescine + H2O + 2 H+ -> CO2 + NH3 + Putrescine  (cytosol)
   Genes: hpy:HP0757

15. 1-pyrroline-5-carboxylate reductase (rxn38909_c), EC 1.5.1.2
   NADP + L-Proline <-> NADPH + 2 H+ + 1-Pyrroline-5-carboxylate  (cytosol)
   Genes: hpy:HP1158

16. 1-pyrroline-5-carboxylate reductase (rxn38910_c), EC 1.5.1.2
   NAD + L-Proline <-> NADH + 2 H+ + 1-Pyrroline-5-carboxylate  (cytosol)
   Genes: hpy:HP1158

17. HPROa (rxn30397_c), EC 1.5.1.2
   trans-4-Hydroxy-L-proline + NAD <-> 3-Hydroxy-L-1-pyrroline-5-carboxylate + NADH + 2 H+  (cytosol)
   Genes: hpy:HP1158

18. L-hydroxyproline dehydrogenase (NADP) (rxn30398_c), EC 1.5.1.2
   NADP + trans-4-Hydroxy-L-proline <-> NADPH + 2 H+ + 3-Hydroxy-L-1-pyrroline-5-carboxylate  (cytosol)
   Genes: hpy:HP1158